# Cardiolipin Biosynthesis CL(22:5(4Z,7Z,10Z,13Z,16Z)/20:5(5Z,8Z,11Z,14Z,17Z)/20:5(5Z,8Z,11Z,14Z,17Z)/20:2(11Z,14Z)) (SMP0252403)

Organism: Homo sapiens
Category: Metabolite Pathway / Metabolic

## Description
Cardiolipin (CL) is an important component of the inner mitochondrial membrane where it constitutes about 20% of the total lipid composition. It is essential for the optimal function of numerous enzymes that are involved in mitochondrial energy metabolism (Wikipedia). Cardiolipin biosynthesis occurs mainly in the mitochondria, but there also exists an alternative synthesis route for CDP-diacylglycerol that takes place in the endoplasmic reticulum. This second route may supplement this pathway. All membrane-localized enzymes are coloured dark green in the image. First, dihydroxyacetone phosphate (or glycerone phosphate) from glycolysis is used by the cytosolic enzyme glycerol-3-phosphate dehydrogenase [NAD(+)] to synthesize sn-glycerol 3-phosphate. Second, the mitochondrial outer membrane enzyme glycerol-3-phosphate acyltransferase esterifies an acyl-group to the sn-1 position of sn-glycerol 3-phosphate to form 1-acyl-sn-glycerol 3-phosphate (lysophosphatidic acid or LPA). Third, the enzyme 1-acyl-sn-glycerol-3-phosphate acyltransferase converts LPA into phosphatidic acid (PA or 1,2-diacyl-sn-glycerol 3-phosphate) by esterifying an acyl-group to the sn-2 position of the glycerol backbone. PA is then transferred to the inner mitochondrial membrane to continue cardiolipin synthesis. Fourth, magnesium-dependent phosphatidate cytidylyltransferase catalyzes the conversion of PA into CDP-diacylglycerol. Fifth, CDP-diacylglycerol--glycerol-3-phosphate 3-phosphatidyltransferase synthesizes phosphatidylglycerophosphate (PGP). Sixth, phosphatidylglycerophosphatase and protein-tyrosine phosphatase dephosphorylates PGP to form phosphatidylglycerol (PG). Last, cardiolipin synthase catalyzes the synthesis of cardiolipin by transferring a phosphatidyl group from a second CDP-diacylglycerol to PG. It requires a divalent metal cation cofactor.

## Reactions among these elements
1. Dihydroxyacetone phosphate + NADH => Glycerol 3-phosphate + NAD; catalyst: Glycerol-3-phosphate dehydrogenase [NAD(+)], cytoplasmic (GPD1)
2. Osbondoyl-CoA + Glycerol 3-phosphate => Coenzyme A + LysoPA(22:5(4Z,7Z,10Z,13Z,16Z)/0:0); catalyst: Glycerol-3-phosphate acyltransferase (GPAM)

## Proteins
Glycerol-3-phosphate dehydrogenase [NAD(+)], cytoplasmic (GPD1, P21695); 1-Acyl-sn-glycerol-3-phosphate acyltransferase epsilon (AGPAT5, Q9NUQ2); Phosphatidate cytidylyltransferase 2 (CDS2, O95674); CDP-diacylglycerol--glycerol-3-phosphate 3-phosphatidyltransferase, mitochondrial (PGS1, Q32NB8); Phosphatidylglycerophosphatase and protein-tyrosine phosphatase 1 (PTPMT1, Q8WUK0); Cardiolipin synthase (CRLS1, Q9UJA2); Glycerol-3-phosphate acyltransferase

## Genes in the diagram
GPAM

## Metabolites
Coenzyme A; Cytidine monophosphate; Cytidine triphosphate; Dihydroxyacetone phosphate; Eicosapentaenoyl-CoA; Glycerol 3-phosphate; Hydrogen Ion; LysoPA(22:5(4Z,7Z,10Z,13Z,16Z)/0:0); NAD; NADH; Osbondoyl-CoA; PA(22:5(4Z,7Z,10Z,13Z,16Z)/20:5(5Z,8Z,11Z,14Z,17Z)); PG(16:0/16:0); Phosphate; Pyrophosphate; Water

## References
PMID 16678169, PMID 21173190, PMID 22409430, PMID 18238778, PMID 16460752, PMID 24549054, PMID 7772607, PMID 14702039, PMID 17974005